# Lysine degradation - Escherichia coli O18:K1:H7 IHE3034 (ExPEC)
KEGG pathway eih00310
Organism: Escherichia coli O18:K1:H7 IHE3034 (ExPEC) (Prokaryotes > Bacteria > Enterobacteria > Escherichia)
Projected from a reference pathway through KEGG orthologs, so not all of it need apply to this organism.
Class: Metabolism > Amino acid metabolism

## Lysine degradation, bacteria, L-lysine => succinate (module M00956, complete in this genome)
1) L-Lysine => Cadaverine. L-Lysine <=> Cadaverine + CO2 (R00462, EC 4.1.1.18). Catalysed by lysine decarboxylase: ldcL (ECOK1_4643).
2) Cadaverine => 5-Aminopentanal. Cadaverine + 2-Oxoglutarate <=> 5-Aminopentanal + L-Glutamate (R12214, EC 2.6.1.82). Catalysed by putrescine aminotransferase: rocD (ECOK1_3505).
3) 5-Aminopentanal => 5-Aminopentanoate. 5-Aminopentanal + NAD+ + H2O <=> 5-Aminopentanoate + NADH + H+ (R12215, EC 1.2.1.19). Catalysed by aminobutyraldehyde dehydrogenase: ydcW (ECOK1_1607).
4) 5-Aminopentanoate <=> 5-Oxopentanoate. 5-Aminopentanoate + 2-Oxoglutarate <=> 5-Oxopentanoate + L-Glutamate (R02274, EC 2.6.1.48). Catalysed by 4-aminobutyrate aminotransferase / (S)-3-amino-2-methylpropionate transaminase / 5-aminovalerate transaminase: gabT (ECOK1_3028).
5) 5-Oxopentanoate <=> Glutarate. 5-Oxopentanoate + NAD+ + H2O <=> Glutarate + NADH + H+ (R02401, EC 1.2.1.20). Catalysed by succinate-semialdehyde dehydrogenase / glutarate-semialdehyde dehydrogenase: gabD (ECOK1_3027).
6) Glutarate + 2-Oxoglutarate => (S)-2-Hydroxyglutarate + Succinate. Glutarate + 2-Oxoglutarate + Oxygen <=> (S)-2-Hydroxyglutarate + Succinate + CO2 (R12216, EC 1.14.11.64). Catalysed by glutarate dioxygenase: ECOK1_3025.
7) (S)-2-Hydroxyglutarate => 2-Oxoglutarate. (S)-2-Hydroxyglutarate + Quinone <=> 2-Oxoglutarate + Hydroquinone (R12217, EC 1.1.5.13). Catalysed by (S)-2-hydroxyglutarate dehydrogenase: ECOK1_3026.

## Lysine degradation, bacteria, L-lysine => glutarate => succinate/acetyl-CoA (module M00957, partly present)
1) L-Lysine => 5-Aminopentanamide. Reaction R00449. No gene is listed for this step.
2) 5-Aminopentanamide => 5-Aminopentanoate. Reaction R02273. No gene is listed for this step.
3) 5-Aminopentanoate <=> 5-Oxopentanoate. Reaction R02274 (gabT), as in step 4 of module M00956.
4) 5-Oxopentanoate <=> Glutarate. Reaction R02401 (gabD), as in step 5 of module M00956.
5) Glutarate + 2-Oxoglutarate => (S)-2-Hydroxyglutarate + Succinate. Reaction R12216 (ECOK1_3025), as in step 6 of module M00956.
6) (S)-2-Hydroxyglutarate => 2-Oxoglutarate. Reaction R12217 (ECOK1_3026), as in step 7 of module M00956.
7) From the product of step 4: Glutarate => Glutaryl-CoA. Reaction R13035. No gene is listed for this step.
8) Glutaryl-CoA => Crotonoyl-CoA. Reaction R02488. No gene is listed for this step.
9) Crotonoyl-CoA => (S)-3-Hydroxybutanoyl-CoA. (S)-3-Hydroxybutanoyl-CoA <=> Crotonoyl-CoA + H2O (R03026, EC 4.2.1.17). Catalysed by 3-hydroxyacyl-CoA dehydrogenase / enoyl-CoA hydratase / 3-hydroxybutyryl-CoA epimerase: fadJ (ECOK1_2622); 3-hydroxyacyl-CoA dehydrogenase / enoyl-CoA hydratase / 3-hydroxybutyryl-CoA epimerase / enoyl-CoA isomerase: fadB (ECOK1_4315).
10) (S)-3-Hydroxybutanoyl-CoA <=> Acetoacetyl-CoA. (S)-3-Hydroxybutanoyl-CoA + NAD+ <=> Acetoacetyl-CoA + NADH + H+ (R01975, EC 1.1.1.35). Catalysed by 3-hydroxyacyl-CoA dehydrogenase / enoyl-CoA hydratase / 3-hydroxybutyryl-CoA epimerase: fadJ; 3-hydroxyacyl-CoA dehydrogenase / enoyl-CoA hydratase / 3-hydroxybutyryl-CoA epimerase / enoyl-CoA isomerase: fadB.
11) Acetoacetyl-CoA => Acetyl-CoA. 2 Acetyl-CoA <=> CoA + Acetoacetyl-CoA (R00238, EC 2.3.1.9). Catalysed by acetyl-CoA C-acetyltransferase: ECOK1_2459, ECOK1_3248.

## Further reactions
* L-Lysine <=> D-Lysine (R00460, EC 5.1.1.10). Catalysed by amino-acid racemase: ECOK1_3243.
* 2-Oxoadipate => (R)-2-Hydroxyglutarate. 2-Oxoadipate + Oxygen <=> (R)-2-Hydroxyglutarate + CO2 (R13011, EC 1.13.11.93). Catalysed by 2-oxoadipate dioxygenase/decarboxylase: ECOK1_1587.
* (R)-2-Hydroxyglutarate <=> 2-Oxoglutarate (R13036, EC 1.1.-.-). Catalysed by (R)-2-hydroxyglutarate dehydrogenase: ECOK1_1807.
* [Dihydrolipoyllysine-residue succinyltransferase] S-glutaryldihydrolipoyllysine => Glutaryl-CoA. Glutaryl-CoA + Enzyme N6-(dihydrolipoyl)lysine <=> CoA + [Dihydrolipoyllysine-residue succinyltransferase] S-glutaryldihydrolipoyllysine (R02571, EC 2.3.1.61). Catalysed by 2-oxoglutarate dehydrogenase E2 component (dihydrolipoamide succinyltransferase): sucB (ECOK1_0726), sucB (ECOK1_4548).
* Enzyme N6-(dihydrolipoyl)lysine => Enzyme N6-(lipoyl)lysine. Enzyme N6-(dihydrolipoyl)lysine + NAD+ <=> Enzyme N6-(lipoyl)lysine + NADH + H+ (R07618, EC 1.8.1.4). Catalysed by dihydrolipoyl dehydrogenase: lpdA (ECOK1_0118), lpdA (ECOK1_4549).
* Acetoacetate + Butanoyl-CoA => Acetoacetyl-CoA. Butanoyl-CoA + Acetoacetate <=> Butanoic acid + Acetoacetyl-CoA (R01365, EC 2.8.3.9). Catalysed by acetate CoA/acetoacetate CoA-transferase alpha subunit: pcaI (ECOK1_2456).

## Modules complete in this genome
* Lysine degradation, bacteria, L-lysine => succinate (M00956)
